A KEGG organism pathway
Organism: Variovorax sp. PAMC 28711 (Prokaryotes > Bacteria > Betaproteobacteria > Variovorax)
Derived from the reference map by orthology, which does not show that the pathway is active here.

Reactions
- L-Tryptophan => L-Formylkynurenine. L-Tryptophan + Oxygen <=> L-Formylkynurenine (R00678, EC 1.13.11.11). Catalysed by tryptophan 2,3-dioxygenase: AX767_15380.
- L-Formylkynurenine => L-Kynurenine. L-Formylkynurenine + H2O <=> Formate + L-Kynurenine (R01959, EC 3.5.1.9). Catalysed by arylformamidase: AX767_15390.
- 3-Hydroxy-L-kynurenine => 3-Hydroxyanthranilate. 3-Hydroxy-L-kynurenine + H2O <=> 3-Hydroxyanthranilate + L-Alanine (R02668, EC 3.7.1.3). Catalysed by kynureninase: AX767_15385.
- 3-Hydroxyanthranilate => Cinnavalininate. 2 3-Hydroxyanthranilate + 4 Oxygen <=> Cinnavalininate + 2 Superoxide + 2 Hydrogen peroxide + 2 H+ (R02670, EC 1.11.1.21, 1.11.1.6). Catalysed by catalase: katE (AX767_12440); catalase-peroxidase: AX767_06115.
- Indole-3-acetaldehyde => Indole-3-acetate. Indole-3-acetaldehyde + NAD+ + H2O <=> Indole-3-acetate + NADH + H+ (R02678, EC 1.2.1.3). Catalysed by aldehyde dehydrogenase (NAD+): AX767_20780.
- (Indol-3-yl)acetamide => Indole-3-acetate. (Indol-3-yl)acetamide + H2O <=> Indole-3-acetate + Ammonia (R03096, EC 3.5.1.4). Catalysed by amidase: AX767_07210, AX767_09130, AX767_10905, AX767_17565.
- L-Formylkynurenine => Formylanthranilate. L-Formylkynurenine + H2O <=> Formylanthranilate + L-Alanine (R03936, EC 3.7.1.3). Catalysed by kynureninase: AX767_15385.
- Formylanthranilate => Anthranilate. Formylanthranilate + H2O <=> Formate + Anthranilate (R00988, EC 3.5.1.9). Catalysed by arylformamidase: AX767_15390.
- L-Kynurenine => Anthranilate. L-Kynurenine + H2O <=> Anthranilate + L-Alanine (R00987, EC 3.7.1.3). Catalysed by kynureninase: AX767_15385.
- 2-Oxoadipate => Glutaryl-CoA. 2-Oxoadipate + CoA + NAD+ <=> Glutaryl-CoA + CO2 + NADH + H+ (R01933, EC 1.2.1.-). Catalysed by dihydrolipoyl dehydrogenase: AX767_00810, AX767_00865; 2-oxoglutarate dehydrogenase E2 component (dihydrolipoamide succinyltransferase): AX767_00815.
- Glutaryl-CoA => Crotonoyl-CoA. Glutaryl-CoA + Electron-transferring flavoprotein <=> Crotonoyl-CoA + Reduced electron-transferring flavoprotein + CO2 (R02488, EC 1.3.8.6). Catalysed by glutaryl-CoA dehydrogenase: AX767_10120.
- Crotonoyl-CoA => (S)-3-Hydroxybutanoyl-CoA. (S)-3-Hydroxybutanoyl-CoA <=> Crotonoyl-CoA + H2O (R03026, EC 4.2.1.17). Catalysed by enoyl-CoA hydratase: AX767_13595.
- Acetoacetyl-CoA => Acetyl-CoA. 2 Acetyl-CoA <=> CoA + Acetoacetyl-CoA (R00238, EC 2.3.1.9). Catalysed by acetyl-CoA C-acetyltransferase: AX767_01115, AX767_13245, AX767_17060.
- 5-Hydroxy-N-formylkynurenine => 5-Hydroxykynurenine. 5-Hydroxy-N-formylkynurenine + H2O <=> 5-Hydroxykynurenine + Formate (R04911, EC 3.5.1.9). Catalysed by arylformamidase: AX767_15390.
- 5-Hydroxyindoleacetaldehyde => 5-Hydroxyindoleacetate. 5-Hydroxyindoleacetaldehyde + NAD+ + H2O <=> 5-Hydroxyindoleacetate + H+ + NADH (R04903, EC 1.2.1.3). Catalysed by aldehyde dehydrogenase (NAD+): AX767_20780.
- Melatonin => 6-Hydroxymelatonin. Melatonin + [Reduced NADPH---hemoprotein reductase] + Oxygen <=> 6-Hydroxymelatonin + [Oxidized NADPH---hemoprotein reductase] + H2O (R03629, EC 1.14.14.1). Catalysed by cytochrome P450 / NADPH-cytochrome P450 reductase: AX767_08380.

This pathway is Tryptophan metabolism - Variovorax sp. PAMC 28711.
KEGG pathway vaa00380
Class: Metabolism > Amino acid metabolism
